Aminobenzoate degradation in Klebsiella pneumoniae subsp pneumoniae WGLW5
Subsystem of AGORA2 Klebsiella pneumoniae subsp pneumoniae WGLW5, a genome-scale metabolic model of Klebsiella pneumoniae subsp pneumoniae WGLW5, version 2.01. It holds 9 reactions and 17 genes.
Reactions are grouped by the subsystem they have in other AGORA2 strains.

1. 4 hydroxybenzoate carboxy lyase phenol forming (4HBZCL)
   4-hydroxybenzoate + H+ ⇌ CO2 + Phenol  (cytoplasm)
   Genes: HMPREF1308_RS04075
   MetaNetX MNXR7063

2. Aryl dialkyl phosphate hydrolase (ADAPH)
   Aryl dialkyl phosphate + H2O ⇌ Dialkyl phosphate + H+ + Phenol  (cytoplasm)
   Genes: WP_004186248.1 or HMPREF1308_RS05925

3. 4-Nitrophenyl phosphate phosphohydrolase (4NTPPH2), EC 3.1.3.1, 3.1.3.2, 3.1.3.41
   4-nitrophenyl phosphate(2-) + H2O → H+ + phosphate + 4-Hydroxynitrobenzene, p-Nitrophenol  (cytoplasm)
   Genes: WP_004184072.1 or WP_004143408.1 or WP_026005844.1 or WP_002902516.1 or HMPREF1308_RS24525 or WP_004151530.1 or WP_004176742.1
   MetaNetX MNXR6332

4. ATP:anthranilate N-adenylyltransferase (AAT)
   anthranilate + ATP ⇌ N-Adenylylanthranilate + Diphosphate  (cytoplasm)
   Genes: HMPREF1308_RS25235

5. 4-aminobenzoate,NADPH:oxygen oxidoreductase (1-hydroxylating, decarboxylating) (ABZOOR)
   4-Aminobenzoate + 2 H+ + NADPH + O2 → 4-Aminophenol + CO2 + H2O + NADP+  (cytoplasm)
   Genes: HMPREF1308_RS26500 or WP_002887467.1

6. 4-aminobenzoate,NADH:oxygen oxidoreductase (1-hydroxylating, decarboxylating) (ABZOR)
   4-Aminobenzoate + 2 H+ + NADH + O2 → 4-Aminophenol + CO2 + H2O + NAD+  (cytoplasm)
   Genes: WP_002887467.1 or HMPREF1308_RS26500

7. Acylamide aminohydrolase (BZAMAH), EC 3.5.1.4
   Benzamide + H2O → benzoate + Ammonium  (cytoplasm)
   Genes: HMPREF1308_RS22860 or HMPREF1308_RS24980
   MetaNetX MNXR93869

8. Digallate acylhydrolase (DGLTAH)
   Digallate + H2O ⇌ 2 Gallate + H+  (cytoplasm)
   Genes: WP_004151556.1

9. Dihydrophloroglucinol hydrolase (DHPGH)
   Dihydrophloroglucinol + H2O ⇌ 3-Hydroxy-5-oxohexanoate + H+  (cytoplasm)
   Genes: HMPREF1308_RS10260